Mycobacterium tuberculosis H37Rv (matthiaskoenig/cy3sbml): Exchange and demand reactions
Organism: Mycobacterium tuberculosis H37Rv
85 reactions.

Boundary reactions, extracellular, leaves the system: L-Methionine; Methanol; Maltoheptaose; Maltose; L-Malate; L-Lysine; L-Leucine; Lactose; L-Lactate; L-Isoleucine; M Indole 3 acetaldehyde -; L-Histidine; Hexadecanoate (n-C16:0); Hydrogen sulfide; H2; Reduced glutathione; Glycerol 3-phosphate; Glycine betaine; Glycine; D-Galactose; Fumarate; Fe2+; Ethanolamine; Cytidine; L-Carnitine; Co2+; Coenzyme A; CO2; Choline; bimane; ATP; L-Aspartate; L-Asparagine; L-Arginine; L-Arabinose; D-Arabinose; L-Alanine; D-Alanine; beta-Alanine; acetyl-cystine-bimane; D-Xylose; L-Valine; L-Tyrosine; tetradecanoate (n-C14:0); Thiosulfate; L-Tryptophan; Trehalose; L-Threonine; L-tartrate; Succinate; Shikimate; L-Serine; D-Serine; D-Ribose; Pyruvate; L-Proline; phenol phthiocerol dimycocerosate (Mtb); Propionate (n-C3:0); L-Phenylalanine; phenol palmitic acid; phthiocerol dimycocerosate A (Mtb); Ornithine; octadecanoate (n-C18:0); Nitric oxide; Nitrate; Nitrite; magnesium.

Boundary reactions, extracellular, both ways: potassium; H+; H2O; carbonic acid; Glycerol; L-Glutamate; D-Glucose; Fe3+; Cu2+; Chloride; Citrate; Calcium; Sulfate; Phosphate; O2; Ammonium; Sodium.

Boundary reactions, extracellular, closed by default: Carbon monoxide.